purinedegradationIII(anaerobic) in an organism or community that the file does not name
Subsystem of PlantCoreMetabolism v1.3.0 (lisa-schoenherr/BHAC_C3_C4_model), a genome-scale metabolic model of an organism or community that the file does not name. It holds 4 reactions.

1. 1.2.1.2-RXN:NIL
   NAD + Formate => CARBON-DIOXIDE + NADH  (plastid)

2. 1.2.1.2-RXN:NIL
   NAD + Formate => CARBON-DIOXIDE + NADH  (mitochondrion)

3. FORMATETHFLIG-RXN:Formate--tetrahydrofolate ligase, EC 6.3.4.3
   0.4 H+ [plastid] + Formate [plastid] + Tetrahydrofolate [plastid] + ATP [plastid] => 10-FORMYL-THF [plastid] + ADP [plastid] + Pi [cytoplasm]

4. METHENYLTHFCYCLOHYDRO-RXN:Methenyltetrahydrofolate cyclohydrolase, EC 3.5.4.9
   5-10-METHENYL-THF + H2O => H+ + 10-FORMYL-THF  (cytoplasm)